AGORA2 Escherichia coli P0304777 10: Reactions with no subsystem
Organism: Escherichia coli P0304777 10
38 reactions and 12 genes.

1. ATP synthase (four protons for one ATP), periplasmatic (ATPS4pp)
   ADP [cytosol] + 4 H+ [periplasm] + phosphate [cytosol] → ATP [cytosol] + H2O [cytosol] + 3 H+ [cytosol]

2. cytochrome oxidase bd (ubiquinol-8: 2 protons), periplasmatic (CYTBDpp)
   2 H+ [cytosol] + 0.5 O2 [cytosol] + Ubiquinol-8 [cytosol] → H2O [cytosol] + 2 H+ [periplasm] + Ubiquinone-8 [cytosol]

3. formate dehydrogenase (quinone-8: 2 protons), periplasmatic (FDH2pp)
   Formate [cytosol] + 3 H+ [cytosol] + Ubiquinone-8 [cytosol] → CO2 [cytosol] + 2 H+ [periplasm] + Ubiquinol-8 [cytosol]

4. FMNH2-dependent monooxygenase (FDMO), EC 1.14.14.5
   Reduced FMN + Isethionic acid + O2 → FMN + glycolaldehyde + H2O + H+ + Sulfite  (cytosol)
   Genes: ECP030477710_RS06990

5. FMNH2-dependent monooxygenase (methanesulfonate) (FDMO2), EC 1.14.14.34, 1.14.14.5, 1.14.14.
   Reduced FMN + methanesulfonate + O2 → formaldehyde + FMN + H2O + H+ + Sulfite  (cytosol)
   Genes: ECP030477710_RS06990

6. FMNH2-dependent monooxygenase (ethanesulfonate) (FDMO3)
   ethanesulfonate + Reduced FMN + O2 → Acetaldehyde + FMN + H2O + H+ + Sulfite  (cytosol)
   Genes: ECP030477710_RS06990

7. FMNH2-dependent monooxygenase (butanesulfonate) (FDMO4), EC 1.14.14.5
   butanesulfonate + Reduced FMN + O2 → Butanal + FMN + H2O + H+ + Sulfite  (cytosol)
   Genes: ECP030477710_RS06990

8. FMN-dependent monooxygenase (hexanesulfonate) (FDMO5)
   Reduced FMN + hexanesulfonate + O2 → FMN + H2O + H+ + hexanal + Sulfite  (cytosol)
   Genes: ECP030477710_RS06990

9. FMNH2-dependent monooxygenase (sulfoacetate) (FDMO6)
   Reduced FMN + O2 + sulfoacetate → FMN + glyoxylate + H2O + H+ + Sulfite  (cytosol)
   Genes: ECP030477710_RS06990

10. frdo (FRDO), EC 1.18.1.2
   Reduced ferredoxin + NADP+ → Oxidized ferredoxin + H+ + NADPH  (cytosol)
   Genes: ECP030477710_RS23325

11. hydrogen:ferredoxin oxidoreductase (HYD4), EC 1.12.7.2
   Reduced ferredoxin → Oxidized ferredoxin + Hydrogen  (cytosol)

12. hydrogenase (ubiquinone-8: 2 protons), periplasmatic (HYD1pp)
   Hydrogen [cytosol] + 2 H+ [cytosol] + Ubiquinone-8 [cytosol] → 2 H+ [periplasm] + Ubiquinol-8 [cytosol]

13. Hydrogenase (menaquinone8: 2 protons), periplasmatic (HYD2pp)
   Hydrogen [cytosol] + 2 H+ [cytosol] + Menaquinone 8 [cytosol] → 2 H+ [periplasm] + Menaquinol 8 [cytosol]

14. Cytochrome oxidase, proton pump (Menaquinol), periplasmatic (CYOmqpp)
   4 H+ [cytosol] + Menaquinol 8 [cytosol] + 0.5 O2 [cytosol] → H2O [cytosol] + 4 H+ [periplasm] + Menaquinone 8 [cytosol]

15. NADH dehydrogenase (menaquinone-8 & 0 protons) (NADH10), EC 1.6.5.3
   H+ + Menaquinone 8 + NADH → Menaquinol 8 + NAD+  (cytosol)
   Genes: ECP030477710_RS07895

16. cytochrome oxidase bd (menaquinol-8: 2 protons), periplasmatic (CYTBD2pp)
   2 H+ [cytosol] + Menaquinol 8 [cytosol] + 0.5 O2 [cytosol] → H2O [cytosol] + 2 H+ [periplasm] + Menaquinone 8 [cytosol]

17. bio1
   0.0079397 10-Formyltetrahydrofolate + 0.0079397 2-Demethylmenaquinone 8 + 0.0079397 5-Methyltetrahydrofolate + 0.0079397 acyl carrier protein + 0.0018061 Peptidoglycan polymer (n subunits) + 0.0079397 Adenosylcobalamin + 0.26756 L-alanine + 0.0079397 S-Adenosyl-L-methionine + 0.1934 L-arginine + 0.14833 L-asparagine + 0.14833 L-aspartate + 41.2914 ATP + 0.0079397 calcium(2+) + 0.0079397 Chloride + 0.0085871 cardiolipin (tetraoctadecanoyl, n-C18:0) + 0.0085871 cardiolipin (14-methyl-hexadecanoyl, anteiso-C17) + 0.0085871 cardiolipin (15-methyl-hexadecanoyl, iso-C17) + 0.0079397 CoA + 0.0079397 Co2+ + 0.025039 core oligosaccharide lipid A + 0.026124 CTP + 0.0079397 Cu2+ + 0.056954 L-cysteine + 0.013248 dATP + 0.013625 dCTP + 0.013625 dGTP + DNA replication + 0.013248 dTTP + 0.0079397 FAD + 0.0079397 Fe2+ + 0.0079397 Fe3+ + 0.261 L-glutamine + 0.261 L-glutamate + 0.40933 Glycine + 0.0079397 Reduced glutathione + 0.042403 GTP + 41.257 H+ + 0.081948 L-histidine + 0.27043 L-isoleucine + 0.0079397 potassium + 0.02504 KDO(2)-lipid IV(A) with laurate + 0.34746 L-leucine + 0.3237 L-lysine + 0.1135 L-methionine + 0.0079397 magnesium + 0.0079397 Mn2+ + 0.0079397 Menaquinone 8 + 0.0079397 NAD+ + 0.0079397 NADP+ + 0.0085871 phosphatidylethanolamine (dioctadecanoyl, n-C18:0) + 0.0085871 Phosphatidylethanolamine (14-methyl-hexadecanoyl, anteiso-C17) + 0.0085871 Phosphatidylethanolamine (15-methyl-hexadecanoyl, iso-C17) + 0.0085871 Phosphatidylglycerol (dioctadecanoyl, n-C18:0) + 0.0085871 Phosphatidylglycerol (14-methyl-hexadecanoyl, anteiso-C17) + 0.0085871 Phosphatidylglycerol (15-methyl-hexadecanoyl, iso-C17) + 0.17619 L-phenylalanine + 0.0079397 Protoheme + 0.16103 L-proline + Protein biosynthesis + 0.0079397 Putrescine + 0.0079397 Pyridoxal 5-phosphate + 0.0079397 Ubiquinone-8 + 0.0079397 Riboflavin + RNA transcription + 0.21675 L-serine + 0.0079397 Siroheme + 0.0079397 sulfate + 0.0079397 Spermidine + 0.0079397 5,6,7,8-Tetrahydrofolate + 0.0079397 Thiamine diphosphate + 0.18684 L-threonine + 0.054496 L-tryptophan + 0.11104 L-tyrosine + 0.0018061 Undecaprenyl diphosphate + 0.028225 UTP + 0.30772 L-valine + 0.0079397 Zinc → 0.0072242 Peptidoglycan polymer (n-1 subunits) + 41.257 ADP + 0.0079397 apoprotein + Produced biomass + 0.0079397 Cobinamide + 0.0079397 5,6-Dimethylbenzimidazole + 45.354 H2O + 41.2491 phosphate + 0.18489 Diphosphate  (cytosol)

18. Dimethyl sulfoxide reductase (Menaquinol 8) (DMSOR1), EC 1.8.5.3
   Dimethyl sulfoxide + Menaquinol 8 → Dimethyl sulfide + H2O + Menaquinone 8  (cytosol)
   Genes: ECP030477710_RS06780 and ECP030477710_RS06790 and ECP030477710_RS06785

19. Dimethyl sulfoxide reductase (Menaquinol), periplasmatic (DMSORmqpp)
   Dimethyl sulfoxide [periplasm] + Menaquinol 8 [cytosol] → Dimethyl sulfide [periplasm] + H2O [periplasm] + Menaquinone 8 [cytosol]

20. Ammonia-forming cytochrome c nitrite reductase, periplasmic (Menaquinol), periplasmatic (NO2rPmqpp)
   2 H+ [periplasm] + 3 Menaquinol 8 [cytosol] + Nitrite [periplasm] → 2 H2O [periplasm] + 3 Menaquinone 8 [cytosol] + Ammonium [periplasm]

21. Nitrate reductase (Menaquinol-8), periplasmatic (NO3R2pp)
   2 H+ [cytosol] + Menaquinol 8 [cytosol] + Nitrate [cytosol] → H2O [cytosol] + 2 H+ [periplasm] + Menaquinone 8 [cytosol] + Nitrite [cytosol]

22. nitrite Reductase (NADH) (NTRIR2x), EC 1.7.1.15
   5 H+ + 3 NADH + Nitrite → 2 H2O + 3 NAD+ + Ammonium  (cytosol)
   Genes: 1116171.3.3997_50.peg

23. Nitrite reductase (NADP) (NTRIR2y), EC 1.7.1.4
   5 H+ + 3 NADPH + Nitrite → 2 H2O + 3 NADP+ + Ammonium  (cytosol)
   Genes: 1116171.3.3997_50.peg

24. Cytochrome c nitrite reductase (NTRIR5), EC 1.7.2.2
   6 Ferricytochrome c + 2 H2O + Ammonium ⇌ 6 Ferrocytochrome C + 8 H+ + Nitrite  (cytosol)
   Genes: ECP030477710_RS24125

25. Respiratory nitrate reductase, periplasmic (Menaquinol), periplasmatic (NO3rPmqpp)
   Menaquinol 8 [cytosol] + Nitrate [periplasm] → H2O [periplasm] + Menaquinone 8 [cytosol] + Nitrite [periplasm]

26. Ammonia-forming cytochrome c nitrite reductase, periplasmic (Ubiquinol), periplasmatic (NO2rPuqpp)
   2 H+ [periplasm] + Nitrite [periplasm] + 3 Ubiquinol-8 [cytosol] → 2 H2O [periplasm] + Ammonium [periplasm] + 3 Ubiquinone-8 [cytosol]

27. Trimethylamine N-oxide reductase (menaquinol 8) (TMAOR1), EC 1.6.6.9
   H+ + Menaquinol 8 + Trimethylamine N-oxide → H2O + Menaquinone 8 + trimethylamine  (cytosol)
   Genes: ECP030477710_RS06780 and ECP030477710_RS06790 and ECP030477710_RS06785

28. Trimethylamine N-oxide reductase menaquinol 8 (extracellular) irreversible, periplasmatic (TMAOR1epp)
   H+ [periplasm] + Menaquinol 8 [cytosol] + Trimethylamine N-oxide [periplasm] → H2O [periplasm] + Menaquinone 8 [cytosol] + trimethylamine [periplasm]

29. Trimethylamine N-oxide reductase demethylmenaquinol 8 (extracellular), periplasmatic (TMAOR2epp)
   2-Demethylmenaquinol 8 [cytosol] + H+ [periplasm] + Trimethylamine N-oxide [periplasm] ⇌ 2-Demethylmenaquinone 8 [cytosol] + H2O [periplasm] + trimethylamine [periplasm]

30. Hydrogenase (Demethylmenaquinone-8: 2 protons) (HYD3), EC 1.12.99.6
   2-Demethylmenaquinone 8 + Hydrogen → 2-Demethylmenaquinol 8  (cytosol)
   Genes: (ECP030477710_RS07185 or ECP030477710_RS18515) and (ECP030477710_RS07190 or ECP030477710_RS18500)

31. Dimethyl sulfoxide reductase (Demethylmenaquinol 8) (DMSOR2), EC 1.8.5.3
   2-Demethylmenaquinol 8 + Dimethyl sulfoxide → 2-Demethylmenaquinone 8 + Dimethyl sulfide + H2O  (cytosol)
   Genes: ECP030477710_RS06780 and ECP030477710_RS06790 and ECP030477710_RS06785

32. NADH dehydrogenase (demethylmenaquinone-8 & 0 protons) (NADH9), EC 1.6.5.3
   2-Demethylmenaquinone 8 + H+ + NADH → 2-Demethylmenaquinol 8 + NAD+  (cytosol)
   Genes: ECP030477710_RS07895

33. Dimethyl sulfoxide reductase (2-demethylmenaquinone), periplasmatic (DMSORdmqpp)
   2-Demethylmenaquinol 8 [cytosol] + Dimethyl sulfoxide [periplasm] → 2-Demethylmenaquinone 8 [cytosol] + Dimethyl sulfide [periplasm] + H2O [periplasm]

34. Trimethylamine N-oxide reductase (demethylmenaquinol 8) (TMAOR2), EC 1.6.6.9
   2-Demethylmenaquinol 8 + H+ + Trimethylamine N-oxide → 2-Demethylmenaquinone 8 + H2O + trimethylamine  (cytosol)
   Genes: ECP030477710_RS06785 and ECP030477710_RS06780 and ECP030477710_RS06790

35. NADH dehydrogenase (ubiquinone-8 ) (NADH5), EC 1.6.5.3
   H+ + NADH + Ubiquinone-8 → NAD+ + Ubiquinol-8  (cytosol)
   Genes: ECP030477710_RS07895

36. NADH dehydrogenase (ubiquinone-8 & 3.5 protons), periplasmatic (NADH6pp)
   4.5 H+ [cytosol] + NADH [cytosol] + Ubiquinone-8 [cytosol] → 3.5 H+ [periplasm] + NAD+ [cytosol] + Ubiquinol-8 [cytosol]

37. Nitrate reductase (Ubiquinol-8), periplasmatic (NO3R1pp)
   2 H+ [cytosol] + Nitrate [cytosol] + Ubiquinol-8 [cytosol] → H2O [cytosol] + 2 H+ [periplasm] + Nitrite [cytosol] + Ubiquinone-8 [cytosol]

38. Respiratory nitrate reductase, periplasmic (Ubiquinol), periplasmatic (NO3rPuqpp)
   Nitrate [periplasm] + Ubiquinol-8 [cytosol] → H2O [periplasm] + Nitrite [periplasm] + Ubiquinone-8 [cytosol]

Genes: ECP030477710_RS06780, ECP030477710_RS06790, ECP030477710_RS06785, ECP030477710_RS06990, ECP030477710_RS23325, ECP030477710_RS07185, ECP030477710_RS18515, ECP030477710_RS07190, ECP030477710_RS18500, ECP030477710_RS07895, 1116171.3.3997_50.peg, ECP030477710_RS24125